# 2-Oxocarboxylic acid metabolism - Enterocloster clostridioformis
KEGG pathway eclf01210
Organism: Enterocloster clostridioformis (Prokaryotes > Bacteria > Clostridia > Enterocloster)
Genes are placed on KEGG's reference pathway by orthology. The organism may not use every step.
Only part of this genome's gene assignments is listed here.
Class: Pathway map

2-Oxocarboxylic acids, also called 2-oxo acids and alpha-keto acids, are the most elementary set of metabolites that includes pyruvate (2-oxopropanoate), 2-oxobutanoate, oxaloacetate (2-oxosuccinate) and 2-oxoglutarate. This diagram illustrates the architecture of chain extension and modification reaction modules for 2-oxocarboxylic acids. The chain extension module RM001 is a tricarboxylic pathway where acetyl-CoA derived carbon is used to extend the chain length by one. The chain modification modules RM002 (including RM032) and RM033, together with a reductive amination step (RC00006 or RC00036), generate basic and branched-chain amino acids, respectively. The modification module RM030 is used in the biosynthesis of glucosinolates, a class of plant secondary metabolites, for conversion to oxime followed by addition of thio-glucose moiety. Furthermore, the chain extension from 2-oxoadipate to 2-oxosuberate is followed by coenzyme B biosynthesis in methonogenic archaea.

Valine/isoleucine biosynthesis, pyruvate => valine / 2-oxobutanoate => isoleucine (module M00019, complete in this genome)
Step 1: Pyruvate => (S)-2-Acetolactate. (S)-2-Acetolactate + CO2 <=> 2 Pyruvate (R00226, EC 2.2.1.6). Catalysed by acetolactate synthase I/III small subunit: ilvN (QMP25_02885).
Step 2: (S)-2-Acetolactate <=> 3-Hydroxy-3-methyl-2-oxobutanoic acid (R05071, EC 1.1.1.86). Catalysed by ketol-acid reductoisomerase: ilvC (QMP25_02890).
Step 3: 3-Hydroxy-3-methyl-2-oxobutanoic acid => (R)-2,3-Dihydroxy-3-methylbutanoate. (R)-2,3-Dihydroxy-3-methylbutanoate + NADP+ <=> 3-Hydroxy-3-methyl-2-oxobutanoic acid + NADPH + H+ (R04440, EC 1.1.1.86). Catalysed by ketol-acid reductoisomerase: ilvC.
  Alternative to steps 2-3: (S)-2-Acetolactate => (R)-2,3-Dihydroxy-3-methylbutanoate. (R)-2,3-Dihydroxy-3-methylbutanoate + NADP+ <=> (S)-2-Acetolactate + NADPH + H+ (R04439, EC 1.1.1.86). Catalysed by ketol-acid reductoisomerase: ilvC.
Step 4: (R)-2,3-Dihydroxy-3-methylbutanoate => 3-Methyl-2-oxobutanoic acid. (R)-2,3-Dihydroxy-3-methylbutanoate <=> 3-Methyl-2-oxobutanoic acid + H2O (R04441, EC 4.2.1.9). Catalysed by dihydroxy-acid dehydratase: ilvD (QMP25_17040), ilvD (QMP25_22310), ilvD (QMP25_26830).
Step 5: 3-Methyl-2-oxobutanoic acid <=> L-Valine. Reaction R01214.
Step 6: New starting compound: 2-Oxobutanoate => (S)-2-Aceto-2-hydroxybutanoate. Pyruvate + 2-Oxobutanoate <=> (S)-2-Aceto-2-hydroxybutanoate + CO2 (R08648, EC 2.2.1.6). Catalysed by acetolactate synthase I/III small subunit: ilvN.
Step 7: (S)-2-Aceto-2-hydroxybutanoate <=> (R)-3-Hydroxy-3-methyl-2-oxopentanoate (R05069, EC 1.1.1.86). Catalysed by ketol-acid reductoisomerase: ilvC.
Step 8: (R)-3-Hydroxy-3-methyl-2-oxopentanoate => (R)-2,3-Dihydroxy-3-methylpentanoate. (R)-2,3-Dihydroxy-3-methylpentanoate + NADP+ <=> (R)-3-Hydroxy-3-methyl-2-oxopentanoate + NADPH + H+ (R05068, EC 1.1.1.86). Catalysed by ketol-acid reductoisomerase: ilvC.
Step 9: (R)-2,3-Dihydroxy-3-methylpentanoate => (S)-3-Methyl-2-oxopentanoic acid. (R)-2,3-Dihydroxy-3-methylpentanoate <=> (S)-3-Methyl-2-oxopentanoic acid + H2O (R05070, EC 4.2.1.9). Catalysed by dihydroxy-acid dehydratase: ilvD.
Step 10: (S)-3-Methyl-2-oxopentanoic acid <=> L-Isoleucine. Reaction R02199.

Leucine biosynthesis, 2-oxoisovalerate => 2-oxoisocaproate (module M00432, complete in this genome)
Step 1: 3-Methyl-2-oxobutanoic acid + Acetyl-CoA => alpha-Isopropylmalate. alpha-Isopropylmalate + CoA <=> Acetyl-CoA + 3-Methyl-2-oxobutanoic acid + H2O (R01213, EC 2.3.3.13). Catalysed by 2-isopropylmalate synthase: QMP25_17285.
Step 2: alpha-Isopropylmalate => (2R,3S)-3-Isopropylmalate. alpha-Isopropylmalate <=> 2-Isopropylmaleate + H2O (R03968, EC 4.2.1.33). Catalysed by 3-isopropylmalate/(R)-2-methylmalate dehydratase large subunit: leuC (QMP25_02900); 3-isopropylmalate/(R)-2-methylmalate dehydratase small subunit: leuD (QMP25_02905). Then: (2R,3S)-3-Isopropylmalate <=> 2-Isopropylmaleate + H2O (R04001, EC 4.2.1.33). Catalysed by 3-isopropylmalate/(R)-2-methylmalate dehydratase large subunit: leuC; 3-isopropylmalate/(R)-2-methylmalate dehydratase small subunit: leuD.
Step 3: (2R,3S)-3-Isopropylmalate => 4-Methyl-2-oxopentanoate. (2R,3S)-3-Isopropylmalate + NAD+ <=> (2S)-2-Isopropyl-3-oxosuccinate + NADH + H+ (R04426, EC 1.1.1.85). Catalysed by 3-isopropylmalate dehydrogenase: leuB (QMP25_22315). Then: 4-Methyl-2-oxopentanoate + CO2 <=> (2S)-2-Isopropyl-3-oxosuccinate (R01652). Non-enzymatic.

Ornithine biosynthesis, glutamate => ornithine (module M00028, complete in this genome)
Step 1: L-Glutamate => N-Acetyl-L-glutamate. Reaction R00259.
Step 2: N-Acetyl-L-glutamate => N-Acetyl-L-glutamate 5-phosphate. ATP + N-Acetyl-L-glutamate <=> ADP + N-Acetyl-L-glutamate 5-phosphate (R02649, EC 2.7.2.8). Catalysed by acetylglutamate kinase: argB (QMP25_16840).
Step 3: N-Acetyl-L-glutamate 5-phosphate => N-Acetyl-L-glutamate 5-semialdehyde. N-Acetyl-L-glutamate 5-semialdehyde + Orthophosphate + NADP+ <=> N-Acetyl-L-glutamate 5-phosphate + NADPH + H+ (R03443, EC 1.2.1.38). Catalysed by N-acetyl-gamma-glutamyl-phosphate reductase: argC (QMP25_16855).
Step 4: N-Acetyl-L-glutamate 5-semialdehyde => N-Acetylornithine. Reaction R02283.
Step 5: N-Acetylornithine => L-Ornithine. N-Acetylornithine + H2O <=> Acetate + L-Ornithine (R00669, EC 3.5.1.16). Catalysed by acetylornithine deacetylase: QMP25_04800.

Pyruvate oxidation, pyruvate => acetyl-CoA (module M00307, complete in this genome)
Step 1: Pyruvate + Thiamin diphosphate => 2-(alpha-Hydroxyethyl)thiamine diphosphate. Pyruvate + Thiamin diphosphate <=> 2-(alpha-Hydroxyethyl)thiamine diphosphate + CO2 (R00014, EC 2.2.1.6). Catalysed by acetolactate synthase I/III small subunit: ilvN.
Step 2: 2-(alpha-Hydroxyethyl)thiamine diphosphate + Enzyme N6-(lipoyl)lysine => [Dihydrolipoyllysine-residue acetyltransferase] S-acetyldihydrolipoyllysine + Thiamin diphosphate. Reaction R03270.
Step 3: [Dihydrolipoyllysine-residue acetyltransferase] S-acetyldihydrolipoyllysine => Acetyl-CoA + Enzyme N6-(dihydrolipoyl)lysine. Reaction R02569.
  Alternative to steps 1-3: Pyruvate => Acetyl-CoA. Pyruvate + CoA + NAD+ <=> Acetyl-CoA + CO2 + NADH + H+ (R00209, EC 1.2.1.104). Catalysed by dihydrolipoyl dehydrogenase: lpdA (QMP25_31090), lpdA (QMP25_34625). Alternatively: 2 Reduced ferredoxin + Acetyl-CoA + CO2 + 2 H+ <=> 2 Oxidized ferredoxin + Pyruvate + CoA (R01196, EC 1.2.7.1). Catalysed by pyruvate-ferredoxin/flavodoxin oxidoreductase: nifJ (QMP25_13340). Alternatively: Pyruvate + CoA + Oxidized flavodoxin <=> Acetyl-CoA + CO2 + Reduced flavodoxin (R10866, EC 1.2.8.1). Catalysed by pyruvate-ferredoxin/flavodoxin oxidoreductase: nifJ.
Step 4: Enzyme N6-(dihydrolipoyl)lysine => Enzyme N6-(lipoyl)lysine. Enzyme N6-(dihydrolipoyl)lysine + NAD+ <=> Enzyme N6-(lipoyl)lysine + NADH + H+ (R07618, EC 1.8.1.4). Catalysed by dihydrolipoyl dehydrogenase: lpdA.

Isoleucine biosynthesis, pyruvate => 2-oxobutanoate (module M00535, partly present)
Step 1: Pyruvate => (R)-2-Methylmalate. Reaction R07399.
Step 2: (R)-2-Methylmalate => 2-Methylmaleate. (R)-2-Methylmalate <=> 2-Methylmaleate + H2O (R03896, EC 4.2.1.35). Catalysed by 3-isopropylmalate/(R)-2-methylmalate dehydratase large subunit: leuC; 3-isopropylmalate/(R)-2-methylmalate dehydratase small subunit: leuD.
Step 3: 2-Methylmaleate => D-erythro-3-Methylmalate. 2-Methylmaleate + H2O <=> D-erythro-3-Methylmalate (R03898, EC 4.2.1.35). Catalysed by 3-isopropylmalate/(R)-2-methylmalate dehydratase large subunit: leuC; 3-isopropylmalate/(R)-2-methylmalate dehydratase small subunit: leuD.
Step 4: D-erythro-3-Methylmalate => 2-Oxobutanoate. 2-Oxobutanoate + CO2 + NADH + H+ <=> D-erythro-3-Methylmalate + NAD+ (R00994, EC 1.1.1.85). Catalysed by 3-isopropylmalate dehydrogenase: leuB.

Further reactions
  Oxaloacetate + Acetyl-CoA => Citrate. Citrate + CoA <=> Acetyl-CoA + H2O + Oxaloacetate (R00351, EC 2.3.3.5). Catalysed by 2-methylcitrate synthase: QMP25_13415.
  L-Aspartate => 4-Phospho-L-aspartate. ATP + L-Aspartate <=> ADP + 4-Phospho-L-aspartate (R00480, EC 2.7.2.4). Catalysed by aspartate kinase: QMP25_24955.
  4-Phospho-L-aspartate => L-Aspartate 4-semialdehyde. L-Aspartate 4-semialdehyde + Orthophosphate + NADP+ <=> 4-Phospho-L-aspartate + NADPH + H+ (R02291, EC 1.2.1.11). Catalysed by aspartate-semialdehyde dehydrogenase: asd (QMP25_09515).
  Links 2-Oxoglutarate + L-Phenylalanine and L-Glutamate + Phenylpyruvate. L-Phenylalanine + 2-Oxoglutarate <=> Phenylpyruvate + L-Glutamate (R00694, EC 2.6.1.1). Catalysed by aspartate aminotransferase: QMP25_11595.
  Links 2-Oxoglutarate + L-Tyrosine and L-Glutamate + 3-(4-Hydroxyphenyl)pyruvate. L-Tyrosine + 2-Oxoglutarate <=> 3-(4-Hydroxyphenyl)pyruvate + L-Glutamate (R00734, EC 2.6.1.1). Catalysed by aspartate aminotransferase: QMP25_11595.
  2-Oxoglutarate => Succinyl-CoA. 2-Oxoglutarate + CoA + NAD+ <=> Succinyl-CoA + CO2 + NADH + H+ (R08549, EC 1.2.1.105). Catalysed by dihydrolipoyl dehydrogenase: lpdA.
  2-Oxoadipate => Glutaryl-CoA. 2-Oxoadipate + CoA + NAD+ <=> Glutaryl-CoA + CO2 + NADH + H+ (R01933, EC 1.2.1.-). Catalysed by dihydrolipoyl dehydrogenase: lpdA.
  3-Methyl-2-oxobutanoic acid => 2-Methylpropanoyl-CoA. 3-Methyl-2-oxobutanoic acid + CoA + NAD+ <=> 2-Methylpropanoyl-CoA + CO2 + NADH + H+ (R01210, EC 1.2.1.25). Catalysed by dihydrolipoyl dehydrogenase: lpdA.
  (S)-3-Methyl-2-oxopentanoic acid => (S)-2-Methylbutanoyl-CoA. (S)-3-Methyl-2-oxopentanoic acid + CoA + NAD+ <=> (S)-2-Methylbutanoyl-CoA + CO2 + NADH + H+ (R03171, EC 1.2.1.25). Catalysed by dihydrolipoyl dehydrogenase: lpdA.
  Oxaloacetate <=> L-Aspartate. L-Aspartate + 2-Oxoglutarate <=> Oxaloacetate + L-Glutamate (R00355, EC 2.6.1.1). Catalysed by aspartate aminotransferase: QMP25_11595.
  alpha-Isopropylmalate => (2R,3S)-3-Isopropylmalate. (2R,3S)-3-Isopropylmalate <=> alpha-Isopropylmalate (R10170, EC 4.2.1.33). Catalysed by 3-isopropylmalate/(R)-2-methylmalate dehydratase large subunit: leuC; 3-isopropylmalate/(R)-2-methylmalate dehydratase small subunit: leuD.
  (2R,3S)-3-Isopropylmalate => 4-Methyl-2-oxopentanoate. (2R,3S)-3-Isopropylmalate + NAD+ <=> 4-Methyl-2-oxopentanoate + CO2 + NADH + H+ (R10052, EC 1.1.1.85). Catalysed by 3-isopropylmalate dehydrogenase: leuB.
  4-Methyl-2-oxopentanoate => 3-Methylbutanoyl-CoA. 4-Methyl-2-oxopentanoate + CoA + NAD+ <=> 3-Methylbutanoyl-CoA + CO2 + NADH + H+ (R01651, EC 1.2.1.25). Catalysed by dihydrolipoyl dehydrogenase: lpdA.
  2-(2'-Methylthio)ethylmalic acid <=> 3-(2'-Methylthio)ethylmalic acid (R08620, EC 4.2.1.170). Catalysed by 3-isopropylmalate/(R)-2-methylmalate dehydratase large subunit: leuC.
  2-(3'-Methylthio)propylmalic acid <=> 3-(3'-Methylthio)propylmalic acid (R08624, EC 4.2.1.170). Catalysed by 3-isopropylmalate/(R)-2-methylmalate dehydratase large subunit: leuC.
  2-(4'-Methylthio)butylmalic acid <=> 3-(4'-Methylthio)butylmalic acid (R08628, EC 4.2.1.170). Catalysed by 3-isopropylmalate/(R)-2-methylmalate dehydratase large subunit: leuC.
  2-(5'-Methylthio)pentylmalic acid <=> 3-(5'-Methylthio)pentylmalic acid (R08634, EC 4.2.1.170). Catalysed by 3-isopropylmalate/(R)-2-methylmalate dehydratase large subunit: leuC.
  2-(6'-Methylthio)hexylmalic acid <=> 3-(6'-Methylthio)hexylmalic acid (R08641, EC 4.2.1.170). Catalysed by 3-isopropylmalate/(R)-2-methylmalate dehydratase large subunit: leuC.
  2-(7'-Methylthio)heptylmalic acid <=> 3-(7'-Methylthio)heptylmalic acid (R08645, EC 4.2.1.170). Catalysed by 3-isopropylmalate/(R)-2-methylmalate dehydratase large subunit: leuC.

Modules complete in this genome
  Valine/isoleucine biosynthesis, pyruvate => valine / 2-oxobutanoate => isoleucine (M00019)
  Ornithine biosynthesis, glutamate => ornithine (M00028)
  Leucine biosynthesis, 2-oxoisovalerate => 2-oxoisocaproate (M00432)
  Pyruvate oxidation, pyruvate => acetyl-CoA (M00307)
